Tyrosine, Tryptophan, and Phenylalanine Metabolism in Saccharomyces cerevisiae S288C
Subsystem of Results_151006_Aerobic_0.25_iMM904_NADcorrected_1127_FTHFLm_Rintala_Aerobic_g_m_n_c (tlawrence3/Tasmanian-Devil), a genome-scale metabolic model of Saccharomyces cerevisiae S288C. It holds 21 reactions and 22 genes.
The model file names no subsystems; reactions are grouped by the subsystem or pathway that their identifiers have in BiGG, VMH, KEGG or MetaCyc, so a group may be only a fragment of its pathway.

1. Chorismate synthase, EC 4.2.3.5
   5 O 1 Carboxyvinyl 3 phosphoshikimate => chorismate  (cytosol)
   Genes: ARO2

2. Anthranilate synthase, EC 4.1.3.27
   chorismate + L_Glutamine => Anthranilate + L_Glutamate + Pyruvate  (cytosol)
   Genes: TRP2 and TRP3

3. Anthranilate phosphoribosyltransferase, EC 2.4.2.18
   Anthranilate + 5 Phospho alpha D ribose 1 diphosphate => N 5 Phospho D ribosyl anthranilate  (cytosol)
   Genes: TRP4

4. Phosphoribosylanthranilate isomerase (irreversible), EC 5.3.1.24
   N 5 Phospho D ribosyl anthranilate => 1 2 Carboxyphenylamino 1 deoxy D ribulose 5 phosphate  (cytosol)
   Genes: TRP1

5. Indole-3-glycerol-phosphate synthase, EC 4.1.1.48
   1 2 Carboxyphenylamino 1 deoxy D ribulose 5 phosphate => C 3 Indolyl glycerol 3 phosphate + CO2  (cytosol)
   Genes: TRP3

6. Tryptophan synthase (indoleglycerol phosphate), EC 4.2.1.20
   C 3 Indolyl glycerol 3 phosphate + L_Serine => Glyceraldehyde 3 phosphate + L_Tryptophan  (cytosol)
   Genes: TRP5

7. Phenylalanine transaminase, EC 2.6.1.1, 2.6.1.5, 2.6.1.57
   2_Oxoglutarate + L_Phenylalanine <=> L_Glutamate + Phenylpyruvate  (cytosol)
   Genes: ARO9 or ARO8

8. Tyrosine transaminase  irreversible, EC 2.6.1.1, 2.6.1.5, 2.6.1.57
   3 4 Hydroxyphenyl pyruvate + L_Glutamate => 2_Oxoglutarate + L_Tyrosine  (cytosol)
   Genes: ARO8 or ARO9 or AAT2

9. L tyrosine N formyltransferase
   10_Formyltetrahydrofolate + L_Tyrosine => N Formyl L tyrosine + 5 6 7 8 Tetrahydrofolate  (cytosol)
   Genes: DIT1

10. N formyltyrosine oxidase
   2 N Formyl L tyrosine => N N bisformyl dityrosine  (cytosol)
   Genes: DIT2 and NCP1

11. Chorismate mutase, EC 5.4.99.5
   chorismate => Prephenate  (cytosol)
   Genes: ARO7

12. Prephenate dehydrogenase, EC 1.3.1.12
   Prephenate => 3 4 Hydroxyphenyl pyruvate + CO2  (cytosol)

13. Prephenate dehydrogenase  NADP, EC 1.3.1.13
   Prephenate => 3 4 Hydroxyphenyl pyruvate + CO2  (cytosol)
   Genes: TYR1

14. Prephenate dehydratase, EC 4.2.1.51, 4.2.1.91
   Prephenate => CO2 + Phenylpyruvate  (cytosol)
   Genes: PHA2

15. 3-deoxy-D-arabino-heptulosonate 7-phosphate synthetase, EC 2.5.1.54
   D Erythrose 4 phosphate + Phosphoenolpyruvate => 2 Dehydro 3 deoxy D arabino heptonate 7 phosphate  (cytosol)
   Genes: ARO4 or ARO3

16. 3-dehydroquinate synthase, EC 4.2.3.4
   2 Dehydro 3 deoxy D arabino heptonate 7 phosphate => 3_Dehydroquinate  (cytosol)
   Genes: ARO1

17. 3-dehydroquinate dehydratase, irreversible, EC 4.2.1.10
   3_Dehydroquinate => 3_Dehydroshikimate  (cytosol)
   Genes: ARO1

18. 2 deoxy D arabino heptulosonate 7 phosphate synthetase  mitochondrial, EC 2.5.1.54
   D Erythrose 4 phosphate + Phosphoenolpyruvate => 2 Dehydro 3 deoxy D arabino heptonate 7 phosphate  (mitochondrion)
   Genes: ARO3

19. Diamine transaminase, EC 2.3.1.57
   Acetyl_CoA + Spermine => N1_Acetylspermine + Coenzyme_A  (cytosol)

20. Indole 3 pyruvate decarboxylase, EC 4.1.1.43, 4.1.1.74
   Indolepyruvate <=> CO2 + Indole 3 acetaldehyde  (cytosol)
   Genes: PDC5 or PDC1 or PDC6 or ARO10

21. Shikimate kinase, EC 2.7.1.71
   Shikimate => Shikimate 5 phosphate  (cytosol)
   Genes: ARO1